A KEGG organism pathway
Organism: Natranaerobius thermophilus (Prokaryotes > Bacteria > Clostridia > Natranaerobius) (part 3 of 5)
Derived from the reference map by orthology, which does not show that the pathway is active here.

Reaction sequence 38 (genes listed for only part of it)
3. 3-Ketoglutaryl-[acp] methyl ester <=> 3-Hydroxyglutaryl-[acp] methyl ester. 3-Ketoglutaryl-[acp] methyl ester + NADPH + H+ <=> 3-Hydroxyglutaryl-[acp] methyl ester + NADP+ (R10116, EC 1.1.1.100). Catalysed by 3-oxoacyl-[acyl-carrier protein] reductase: Nther_1360, Nther_2598, Nther_2742.
4. 3-Hydroxyglutaryl-[acp] methyl ester <=> Enoylglutaryl-[acp] methyl ester. 3-Hydroxyglutaryl-[acp] methyl ester <=> Enoylglutaryl-[acp] methyl ester + H2O (R10117, EC 4.2.1.59). Catalysed by 3-hydroxyacyl-[acyl-carrier-protein] dehydratase: Nther_2332.
5. Enoylglutaryl-[acp] methyl ester <=> Glutaryl-[acp] methyl ester. Reaction R10118. No gene is listed for this step.
6. Glutaryl-[acp] methyl ester <=> 3-Ketopimeloyl-[acp] methyl ester. Glutaryl-[acp] methyl ester + Malonyl-[acyl-carrier protein] <=> 3-Ketopimeloyl-[acp] methyl ester + CO2 + Acyl-carrier protein (R10119, EC 2.3.1.179). Catalysed by 3-oxoacyl-[acyl-carrier-protein] synthase II: Nther_1362.
7. 3-Ketopimeloyl-[acp] methyl ester <=> 3-Hydroxypimeloyl-[acp] methyl ester. 3-Ketopimeloyl-[acp] methyl ester + NADPH + H+ <=> 3-Hydroxypimeloyl-[acp] methyl ester + NADP+ (R10120, EC 1.1.1.100). Catalysed by 3-oxoacyl-[acyl-carrier protein] reductase: Nther_1360, Nther_2598, Nther_2742.
8. 3-Hydroxypimeloyl-[acp] methyl ester <=> Enoylpimeloyl-[acp] methyl ester. 3-Hydroxypimeloyl-[acp] methyl ester <=> Enoylpimeloyl-[acp] methyl ester + H2O (R10121, EC 4.2.1.59). Catalysed by 3-hydroxyacyl-[acyl-carrier-protein] dehydratase: Nther_2332.
9. Enoylpimeloyl-[acp] methyl ester <=> Pimeloyl-[acyl-carrier protein] methyl ester. Reaction R10122. No gene is listed for this step.
10. Pimeloyl-[acyl-carrier protein] methyl ester <=> Pimeloyl-[acyl-carrier protein]. Reaction R09725. No gene is listed for this step.

Reaction sequence 39
1. UDP <=> dUDP. Reaction R02018 (Nther_0149), as in step 7 of reaction sequence 29.
2. dUDP <=> dUTP. Reaction R02331 (Nther_1605), as in step 8 of reaction sequence 29.
3. dUTP <=> dUMP. dUTP + H2O <=> dUMP + Diphosphate (R02100, EC 3.6.1.23). Catalysed by dUTP diphosphatase: Nther_1970.
4. dUMP <=> dTMP. 5,10-Methylenetetrahydrofolate + dUMP + NADPH + H+ <=> Tetrahydrofolate + dTMP + NADP+ (R06613, EC 2.1.1.148). Catalysed by thymidylate synthase (FAD): Nther_0173.
5. dTMP <=> dTDP. ATP + dTMP <=> ADP + dTDP (R02094, EC 2.7.4.9). Catalysed by dTMP kinase: Nther_0033.
6. dTDP <=> dTTP. ATP + dTDP <=> ADP + dTTP (R02093, EC 2.7.4.6). Catalysed by nucleoside-diphosphate kinase: Nther_1605.

Reaction sequence 40 (genes listed for only part of it)
1. Sulfur-carrier protein <=> Adenylyl-[sulfur-carrier protein]. Reaction R07459. No gene is listed for this step.
2. Adenylyl-[sulfur-carrier protein] <=> Thiocarboxy-[sulfur-carrier protein]. [Enzyme]-S-sulfanylcysteine + Adenylyl-[sulfur-carrier protein] + Reduced acceptor <=> AMP + Thiocarboxy-[sulfur-carrier protein] + [Enzyme]-cysteine + Acceptor (R07461, EC 2.8.1.4). Catalysed by tRNA uracil 4-sulfurtransferase: Nther_2351.
3. New starting compound: L-Tyrosine <=> Iminoglycine. L-Tyrosine + S-Adenosyl-L-methionine + Reduced acceptor <=> Iminoglycine + 4-Cresol + 5'-Deoxyadenosine + L-Methionine + Acceptor (R10246, EC 4.1.99.19). Catalysed by 2-iminoacetate synthase: Nther_1917.
4. 1-Deoxy-D-xylulose 5-phosphate + Iminoglycine + Thiocarboxy-[sulfur-carrier protein] <=> 2-[(2R,5Z)-2-Carboxy-4-methylthiazol-5(2H)-ylidene]ethyl phosphate. 1-Deoxy-D-xylulose 5-phosphate + Iminoglycine + Thiocarboxy-[sulfur-carrier protein] <=> 2-[(2R,5Z)-2-Carboxy-4-methylthiazol-5(2H)-ylidene]ethyl phosphate + Sulfur-carrier protein + 2 H2O (R10247, EC 2.8.1.10). Catalysed by thiazole synthase: Nther_1916.
5. 2-[(2R,5Z)-2-Carboxy-4-methylthiazol-5(2H)-ylidene]ethyl phosphate <=> 2-(2-Carboxy-4-methylthiazol-5-yl)ethyl phosphate. Reaction R09977. No gene is listed for this step.
6. New starting compound: Aminoimidazole ribotide <=> 4-Amino-2-methyl-5-(phosphooxymethyl)pyrimidine. Reaction R03472. No gene is listed for this step.
7. 4-Amino-2-methyl-5-(phosphooxymethyl)pyrimidine <=> 4-Amino-5-hydroxymethyl-2-methylpyrimidine diphosphate. Reaction R04509 (Nther_2484), as in step 3 of reaction sequence 18.
8. 4-Amino-5-hydroxymethyl-2-methylpyrimidine diphosphate + 2-(2-Carboxy-4-methylthiazol-5-yl)ethyl phosphate <=> Thiamin monophosphate. 4-Amino-5-hydroxymethyl-2-methylpyrimidine diphosphate + 2-(2-Carboxy-4-methylthiazol-5-yl)ethyl phosphate <=> Thiamin monophosphate + Diphosphate + CO2 (R10712, EC 2.5.1.3). Catalysed by thiamine-phosphate pyrophosphorylase: Nther_1918.
9. Thiamin monophosphate <=> Thiamin diphosphate. Reaction R00617. No gene is listed for this step.

Reaction sequence 41 (genes listed for only part of it)
1. 2-Oxoglutarate + Enzyme N6-(lipoyl)lysine => [Dihydrolipoyllysine-residue succinyltransferase] S-succinyldihydrolipoyllysine. Reaction R00621 then R03316 or R01700. No gene is listed for this step.
2. [Dihydrolipoyllysine-residue succinyltransferase] S-succinyldihydrolipoyllysine => Succinyl-CoA + Enzyme N6-(dihydrolipoyl)lysine. Reaction R02570. No gene is listed for this step.
3. Enzyme N6-(dihydrolipoyl)lysine <=> Enzyme N6-(lipoyl)lysine. Reaction R07618 (Nther_0582, Nther_2180, Nther_2747), as in step 4 of reaction sequence 16.
Alternative to steps 1-2: 2-Oxoglutarate <=> Succinyl-CoA. 2 Reduced ferredoxin + Succinyl-CoA + CO2 + 2 H+ <=> 2 Oxidized ferredoxin + 2-Oxoglutarate + CoA (R01197, EC 1.2.7.11, 1.2.7.3). Catalysed by 2-oxoglutarate/2-oxoacid ferredoxin oxidoreductase subunit alpha: Nther_0022, Nther_0412, Nther_1482, Nther_1677; 2-oxoglutarate/2-oxoacid ferredoxin oxidoreductase subunit beta: Nther_0023, Nther_0411, Nther_1483, Nther_1676; 2-oxoglutarate ferredoxin oxidoreductase subunit delta: Nther_0025, Nther_1481, Nther_1678; 2-oxoglutarate ferredoxin oxidoreductase subunit gamma: Nther_0024, Nther_1484, Nther_1675.
4. Succinyl-CoA <=> Succinate. ATP + Succinate + CoA <=> ADP + Orthophosphate + Succinyl-CoA (R00405, EC 6.2.1.5). Catalysed by succinyl-CoA synthetase alpha subunit: Nther_2395; succinyl-CoA synthetase beta subunit: Nther_2396.
5. Succinate <=> Fumarate. Reaction R02164. No gene is listed for this step.
6. Fumarate <=> (S)-Malate. (S)-Malate <=> Fumarate + H2O (R01082, EC 4.2.1.2). Catalysed by fumarate hydratase subunit alpha: Nther_2398; fumarate hydratase subunit beta: Nther_2397.
7. (S)-Malate <=> Oxaloacetate. Reaction R00342 or R00361. No gene is listed for this step.

Reaction sequence 42 (genes listed for only part of it)
1. Acetyl-CoA <=> Malonyl-CoA. ATP + Acetyl-CoA + HCO3- <=> ADP + Orthophosphate + Malonyl-CoA (R00742, EC 6.4.1.2). Catalysed by acetyl-CoA carboxylase, biotin carboxylase subunit: Nther_0845; acetyl-CoA carboxylase biotin carboxyl carrier protein: Nther_0844.
2. Malonyl-CoA <=> Malonyl-[acyl-carrier protein]. Malonyl-CoA + Acyl-carrier protein <=> CoA + Malonyl-[acyl-carrier protein] (R01626, EC 2.3.1.39). Catalysed by [acyl-carrier-protein] S-malonyltransferase: Nther_1359.
3. From the substrate of step 1: Acetyl-CoA <=> Acetyl-[acyl-carrier protein]. Reaction R01624. No gene is listed for this step.
4. Acetyl-[acyl-carrier protein] + Malonyl-[acyl-carrier protein] <=> Acetoacetyl-[acp]. Reaction R04355 (Nther_1362), as in step 1 of reaction sequence 1.
Alternative to steps 3-4: Acetyl-CoA + Malonyl-[acyl-carrier protein] <=> Acetoacetyl-[acp]. Acetyl-CoA + Malonyl-[acyl-carrier protein] <=> Acetoacetyl-[acp] + CoA + CO2 (R10707, EC 2.3.1.180). Catalysed by 3-oxoacyl-[acyl-carrier-protein] synthase III: Nther_1357, Nther_2731, Nther_2744.

Reaction sequence 43 (genes listed for only part of it)
1. AMP <=> IMP. Reaction R00181. No gene is listed for this step.
2. IMP <=> Inosine. IMP + H2O <=> Inosine + Orthophosphate (R01126, EC 3.1.3.5). Catalysed by 5'/3'-nucleotidase: Nther_1598.
3. From the substrate of step 1: AMP <=> Adenosine. AMP + H2O <=> Adenosine + Orthophosphate (R00183, EC 3.1.3.5). Catalysed by 5'/3'-nucleotidase: Nther_1598.
4. Adenosine <=> Inosine. Adenosine + H2O <=> Inosine + Ammonia (R01560, EC 3.5.4.4). Catalysed by purine-nucleoside/S-methyl-5'-thioadenosine phosphorylase / adenosine deaminase: Nther_1313.
5. Inosine <=> Hypoxanthine. Inosine + Orthophosphate <=> Hypoxanthine + alpha-D-Ribose 1-phosphate (R01863, EC 2.4.2.1). Catalysed by purine-nucleoside phosphorylase: Nther_1666; purine-nucleoside/S-methyl-5'-thioadenosine phosphorylase / adenosine deaminase: Nther_1313.
6. Hypoxanthine <=> Xanthine. Reaction R01768 or R01769. No gene is listed for this step.
7. Xanthine <=> Urate. Reaction R02103 or R02107. No gene is listed for this step.

Reaction sequence 44 (genes listed for only part of it)
1. Ammonia <=> L-Glutamine. ATP + L-Glutamate + Ammonia <=> ADP + Orthophosphate + L-Glutamine (R00253, EC 6.3.1.2). Catalysed by glutamine synthetase: Nther_0962, Nther_2270.
2. L-Glutamine <=> Carbamoyl phosphate. Reaction R00575 (Nther_2446, Nther_2522, Nther_2445), as in step 1 of reaction sequence 36.
3. Carbamoyl phosphate <=> L-Citrulline. Reaction R01398. No gene is listed for this step.
4. L-Citrulline <=> N-(L-Arginino)succinate. ATP + L-Citrulline + L-Aspartate <=> AMP + Diphosphate + N-(L-Arginino)succinate (R01954, EC 6.3.4.5). Catalysed by argininosuccinate synthase: Nther_0923.
5. N-(L-Arginino)succinate <=> L-Arginine. N-(L-Arginino)succinate <=> Fumarate + L-Arginine (R01086, EC 4.3.2.1). Catalysed by argininosuccinate lyase: Nther_0922.
6. L-Arginine <=> CO2 + Ammonia. Reaction R13308. No gene is listed for this step.

Reaction sequence 45
1. Chorismate <=> Prephenate (R01715, EC 5.4.99.5). Catalysed by chorismate mutase: Nther_1641.
2. Prephenate <=> 3-(4-Hydroxyphenyl)pyruvate. Prephenate + NAD+ <=> 3-(4-Hydroxyphenyl)pyruvate + CO2 + NADH + H+ (R01728, EC 1.3.1.12). Catalysed by prephenate dehydrogenase: Nther_2051.
3. 3-(4-Hydroxyphenyl)pyruvate <=> L-Tyrosine. L-Tyrosine + 2-Oxoglutarate <=> 3-(4-Hydroxyphenyl)pyruvate + L-Glutamate (R00734, EC 2.6.1.1, 2.6.1.9). Catalysed by aspartate aminotransferase: Nther_1844; histidinol-phosphate aminotransferase: Nther_1931, Nther_2049.

Reaction sequence 46 (genes listed for only part of it)
1. L-Arginine <=> Agmatine. L-Arginine <=> Agmatine + CO2 (R00566, EC 4.1.1.19). Catalysed by arginine decarboxylase: Nther_0031; arginine decarboxylase: Nther_0886.
2. Agmatine <=> Putrescine. Agmatine + H2O <=> Putrescine + Urea (R01157, EC 3.5.3.11). Catalysed by agmatinase: Nther_2759.
3. New starting compound: S-Adenosyl-L-methionine <=> S-Adenosylmethioninamine. Reaction R00178. No gene is listed for this step.
4. S-Adenosylmethioninamine + Putrescine <=> Spermidine. S-Adenosylmethioninamine + Putrescine <=> 5'-Methylthioadenosine + Spermidine (R01920, EC 2.5.1.16). Catalysed by spermidine synthase: Nther_0905.

Reaction sequence 47 (genes listed for only part of it)
1. L-Methionine <=> S-Adenosyl-L-methionine. Orthophosphate + Diphosphate + S-Adenosyl-L-methionine <=> ATP + L-Methionine + H2O (R00177, EC 2.5.1.6). Catalysed by S-adenosylmethionine synthetase: Nther_0675, Nther_2330.
2. S-Adenosyl-L-methionine <=> S-Adenosyl-L-homocysteine. Reaction R04858. No gene is listed for this step.
3. S-Adenosyl-L-homocysteine <=> L-Homocysteine. S-Adenosyl-L-homocysteine + H2O <=> Adenosine + L-Homocysteine (R00192, EC 3.13.2.1). Catalysed by adenosylhomocysteinase: Nther_0673, Nther_1099.
4. L-Serine + L-Homocysteine <=> L-Cystathionine. Reaction R01290. No gene is listed for this step.

Reaction sequence 48 (genes listed for only part of it)
1. Propanoyl-CoA <=> (S)-Methylmalonyl-CoA. Reaction R01859. No gene is listed for this step.
2. (S)-Methylmalonyl-CoA <=> (R)-Methylmalonyl-CoA. (R)-Methylmalonyl-CoA <=> (S)-Methylmalonyl-CoA (R02765, EC 5.1.99.1). Catalysed by methylmalonyl-CoA/ethylmalonyl-CoA epimerase: Nther_1488.
3. (R)-Methylmalonyl-CoA <=> Succinyl-CoA (R00833, EC 5.4.99.2). Catalysed by methylmalonyl-CoA mutase, N-terminal domain: Nther_1486; methylmalonyl-CoA mutase, C-terminal domain: Nther_1487.

Reaction sequence 49 (genes listed for only part of it)
1. GMP <=> Guanosine. GMP + H2O <=> Guanosine + Orthophosphate (R01227, EC 3.1.3.5). Catalysed by 5'/3'-nucleotidase: Nther_1598.
2. Guanosine <=> Guanine. Guanosine + Orthophosphate <=> Guanine + alpha-D-Ribose 1-phosphate (R02147, EC 2.4.2.1). Catalysed by purine-nucleoside phosphorylase: Nther_1666; purine-nucleoside/S-methyl-5'-thioadenosine phosphorylase / adenosine deaminase: Nther_1313.
3. Guanine <=> Xanthine. Reaction R01676. No gene is listed for this step.
4. Xanthine <=> Urate. Reaction R02103 or R02107. No gene is listed for this step.

Further reactions
Hexanoyl-CoA <=> trans-Hex-2-enoyl-CoA. Hexanoyl-CoA + FAD <=> trans-Hex-2-enoyl-CoA + FADH2 (R04751, EC 1.3.8.1). Catalysed by butyryl-CoA dehydrogenase: Nther_1881.
3-Oxohexanoyl-CoA <=> Butanoyl-CoA + Acetyl-CoA. Acetyl-CoA + Butanoyl-CoA <=> CoA + 3-Oxohexanoyl-CoA (R01177, EC 2.3.1.9). Catalysed by acetyl-CoA C-acetyltransferase: Nther_1908.
Butanoyl-CoA <=> Crotonoyl-CoA. Butanoyl-CoA + FAD <=> FADH2 + Crotonoyl-CoA (R01175, EC 1.3.8.1). Catalysed by butyryl-CoA dehydrogenase: Nther_1881.
Crotonoyl-CoA <=> (S)-3-Hydroxybutanoyl-CoA. (S)-3-Hydroxybutanoyl-CoA <=> Crotonoyl-CoA + H2O (R03026, EC 4.2.1.150). Catalysed by short-chain-enoyl-CoA hydratase: Nther_1877.
Acetoacetyl-CoA <=> Acetyl-CoA. 2 Acetyl-CoA <=> CoA + Acetoacetyl-CoA (R00238, EC 2.3.1.9). Catalysed by acetyl-CoA C-acetyltransferase: Nther_1908.
Pyruvate <=> Phosphoenolpyruvate. ATP + Pyruvate + Orthophosphate <=> AMP + Phosphoenolpyruvate + Diphosphate (R00206, EC 2.7.9.1). Catalysed by pyruvate, orthophosphate dikinase: Nther_1211.
Pyruvate <=> Oxaloacetate. ATP + Pyruvate + HCO3- <=> ADP + Orthophosphate + Oxaloacetate (R00344, EC 6.4.1.1). Catalysed by pyruvate carboxylase subunit B: Nther_0631.
(2S)-Ethylmalonyl-CoA <=> (2R)-Ethylmalonyl-CoA (R09979, EC 5.1.99.1). Catalysed by methylmalonyl-CoA/ethylmalonyl-CoA epimerase: Nther_1488.
L-Glutamate <=> L-threo-3-Methylaspartate. L-threo-3-Methylaspartate <=> L-Glutamate (R00262, EC 5.4.99.1). Catalysed by methylaspartate mutase epsilon subunit: Nther_1955.
D-Erythrose 4-phosphate + Glycerone phosphate <=> Sedoheptulose 1,7-bisphosphate. Sedoheptulose 1,7-bisphosphate <=> Glycerone phosphate + D-Erythrose 4-phosphate (R01829, EC 4.1.2.13). Catalysed by fructose-bisphosphate aldolase, class II: Nther_2878.
Dihydropteroate <=> Dihydrofolate. ATP + Dihydropteroate + L-Glutamate <=> ADP + Orthophosphate + Dihydrofolate (R02237, EC 6.3.2.12, 6.3.2.17). Catalysed by dihydrofolate synthase / folylpolyglutamate synthase: Nther_1110.
5'-Methylthioadenosine <=> S-Methyl-5-thio-D-ribose 1-phosphate. 5'-Methylthioadenosine + Orthophosphate <=> Adenine + S-Methyl-5-thio-D-ribose 1-phosphate (R01402, EC 2.4.2.28). Catalysed by purine-nucleoside/S-methyl-5'-thioadenosine phosphorylase / adenosine deaminase: Nther_1313.
S-Methyl-5-thio-D-ribose 1-phosphate <=> S-Methyl-5-thio-D-ribulose 1-phosphate (R04420, EC 5.3.1.23). Catalysed by methylthioribose-1-phosphate isomerase: Nther_0419.
2-Hydroxy-3-keto-5-methylthiopentenyl-1-phosphate <=> 1,2-Dihydroxy-5-(methylthio)pent-1-en-3-one. 2-Hydroxy-3-keto-5-methylthiopentenyl-1-phosphate + H2O <=> 1,2-Dihydroxy-5-(methylthio)pent-1-en-3-one + Orthophosphate (R07394, EC 3.1.3.87). Catalysed by 2-hydroxy-3-keto-5-methylthiopentenyl-1-phosphate phosphatase: Nther_2774, Nther_2826.
15-cis-Phytoene <=> all-trans-Phytofluene. 15-cis-Phytoene + Acceptor <=> all-trans-Phytofluene + Reduced acceptor (R09692, EC 1.3.99.28, 1.3.99.29, 1.3.99.31). Catalysed by phytoene desaturase: Nther_1606.
all-trans-Phytofluene <=> all-trans-zeta-Carotene. all-trans-Phytofluene + Acceptor <=> all-trans-zeta-Carotene + Reduced acceptor (R04787, EC 1.3.99.28, 1.3.99.29, 1.3.99.31). Catalysed by phytoene desaturase: Nther_1606.
all-trans-zeta-Carotene <=> all-trans-Neurosporene. all-trans-zeta-Carotene + Reduced acceptor + Oxygen <=> all-trans-Neurosporene + 2 H2O + Acceptor (R04798, EC 1.3.99.26, 1.3.99.28, 1.3.99.31). Catalysed by phytoene desaturase: Nther_1606.
all-trans-Neurosporene <=> Lycopene. all-trans-Neurosporene + Reduced acceptor + Oxygen <=> Lycopene + Acceptor + 2 H2O (R04800, EC 1.3.99.26, 1.3.99.31). Catalysed by phytoene desaturase: Nther_1606.
(R)-2,3-Dihydroxy-3-methylbutanoate <=> 3-Methyl-2-oxobutanoic acid. (R)-2,3-Dihydroxy-3-methylbutanoate <=> 3-Methyl-2-oxobutanoic acid + H2O (R04441, EC 4.2.1.9). Catalysed by dihydroxy-acid dehydratase: Nther_1850.
(R)-2,3-Dihydroxy-3-methylpentanoate <=> (S)-3-Methyl-2-oxopentanoic acid. (R)-2,3-Dihydroxy-3-methylpentanoate <=> (S)-3-Methyl-2-oxopentanoic acid + H2O (R05070, EC 4.2.1.9). Catalysed by dihydroxy-acid dehydratase: Nther_1850.
(1R,6R)-6-Hydroxy-2-succinylcyclohexa-2,4-diene-1-carboxylate <=> 2-Succinylbenzoate. 2-Succinylbenzoate + H2O <=> (1R,6R)-6-Hydroxy-2-succinylcyclohexa-2,4-diene-1-carboxylate (R04031, EC 4.2.1.113). Catalysed by o-succinylbenzoate synthase: Nther_1544.
Hydroxypyruvate <=> D-Glycerate. D-Glycerate + NAD+ <=> Hydroxypyruvate + NADH + H+ (R01388, EC 1.1.1.26). Catalysed by glyoxylate reductase: Nther_2029.
D-Glycerate <=> 2-Phospho-D-glycerate. D-Glycerate + ATP <=> 2-Phospho-D-glycerate + ADP (R08572, EC 2.7.1.165). Catalysed by glycerate 2-kinase: Nther_0871.
alpha-D-Glucose 6-phosphate <=> beta-D-Glucose 6-phosphate (R02739, EC 5.3.1.9). Catalysed by glucose-6-phosphate isomerase: Nther_2003.
L-Glutamate <=> L-Glutamyl-tRNA(Glu). tRNA(Glu) + L-Glutamate + ATP <=> L-Glutamyl-tRNA(Glu) + Diphosphate + AMP (R05578, EC 6.1.1.24). Catalysed by nondiscriminating glutamyl-tRNA synthetase: Nther_0168.
Uridine <=> alpha-D-Ribose 1-phosphate. Uridine + Orthophosphate <=> Uracil + alpha-D-Ribose 1-phosphate (R01876, EC 2.4.2.2). Catalysed by pyrimidine-nucleoside phosphorylase: Nther_1665.
D-Ribulose 1-phosphate <=> Glycerone phosphate. D-Ribulose 1-phosphate <=> Glycerone phosphate + Glycolaldehyde (R12696, EC 4.1.2.17). Catalysed by L-fuculose-phosphate aldolase: Nther_2109.
1,4-Dihydroxy-2-naphthoate + all-trans-Polyprenyl diphosphate <=> Demethylmenaquinol. all-trans-Polyprenyl diphosphate + 1,4-Dihydroxy-2-naphthoate <=> Demethylmenaquinol + Diphosphate + CO2 (R10757, EC 2.5.1.74). Catalysed by 1,4-dihydroxy-2-naphthoate polyprenyltransferase: Nther_1164.
UDP-glucose <=> UDP-glucuronate. UDP-glucose + H2O + 2 NAD+ <=> UDP-glucuronate + 2 NADH + 2 H+ (R00286, EC 1.1.1.22). Catalysed by UDPglucose 6-dehydrogenase: Nther_1581, Nther_2536.
(3S)-3-Hydroxyadipyl-CoA <=> 3-Oxoadipyl-CoA. (3S)-3-Hydroxyadipyl-CoA + NAD+ <=> 3-Oxoadipyl-CoA + NADH + H+ (R06941, EC 1.1.1.157). Catalysed by 3-hydroxybutyryl-CoA dehydrogenase: Nther_1876.
Oxaloacetate <=> L-Aspartate. L-Aspartate + 2-Oxoglutarate <=> Oxaloacetate + L-Glutamate (R00355, EC 2.6.1.1). Catalysed by aspartate aminotransferase: Nther_1844.
Coenzyme M 7-mercaptoheptanoylthreonine-phosphate heterodisulfide <=> Coenzyme B + Coenzyme M. Coenzyme B + Coenzyme M + 2 Oxidized ferredoxin <=> Coenzyme M 7-mercaptoheptanoylthreonine-phosphate heterodisulfide + 2 Reduced ferredoxin + 2 H+ (R11931, EC 1.8.7.3). Catalysed by heterodisulfide reductase subunit A2: Nther_2662; heterodisulfide reductase subunit B2: Nther_2664; heterodisulfide reductase subunit C2: Nther_2663.
Coenzyme M 7-mercaptoheptanoylthreonine-phosphate heterodisulfide <=> Coenzyme B + Coenzyme M. Coenzyme B + Coenzyme M + 2 Coenzyme F420 + 2 Reduced ferredoxin + 2 H+ <=> Coenzyme M 7-mercaptoheptanoylthreonine-phosphate heterodisulfide + 2 Reduced coenzyme F420 + 2 Oxidized ferredoxin (R11928, EC 1.8.98.4). Catalysed by heterodisulfide reductase subunit A2: Nther_2662; heterodisulfide reductase subunit B2: Nther_2664; heterodisulfide reductase subunit C2: Nther_2663.
Coenzyme M 7-mercaptoheptanoylthreonine-phosphate heterodisulfide <=> Coenzyme B + Coenzyme M. Coenzyme B + Coenzyme M + 2 Reduced ferredoxin + 2 H+ <=> Coenzyme M 7-mercaptoheptanoylthreonine-phosphate heterodisulfide + 2 Oxidized ferredoxin + 2 Hydrogen (R11943, EC 1.8.98.5). Catalysed by heterodisulfide reductase subunit A2: Nther_2662; heterodisulfide reductase subunit B2: Nther_2664; heterodisulfide reductase subunit C2: Nther_2663; F420-non-reducing hydrogenase iron-sulfur subunit: Nther_2661.
Coenzyme M 7-mercaptoheptanoylthreonine-phosphate heterodisulfide <=> Coenzyme B + Coenzyme M. Coenzyme B + Coenzyme M + 2 Reduced ferredoxin + 2 CO2 + 2 H+ <=> Coenzyme M 7-mercaptoheptanoylthreonine-phosphate heterodisulfide + 2 Oxidized ferredoxin + 2 Formate (R11944, EC 1.8.98.6). Catalysed by heterodisulfide reductase subunit A2: Nther_2662; heterodisulfide reductase subunit B2: Nther_2664; heterodisulfide reductase subunit C2: Nther_2663; F420-non-reducing hydrogenase iron-sulfur subunit: Nther_2661.
L-Glutamate <=> N-Acetyl-L-glutamate. Acetyl-CoA + L-Glutamate <=> CoA + N-Acetyl-L-glutamate (R00259, EC 2.3.1.1). Catalysed by N-acetylglutamate synthase: Nther_2394.
N-Acetyl-L-citrulline <=> L-Citrulline. N-Acetyl-L-citrulline + H2O <=> Acetate + L-Citrulline (R09107, EC 3.5.1.16). Catalysed by acetylornithine deacetylase: Nther_1854.
Anthraniloyl-CoA <=> 2-Methylquinolin-4-ol. Anthraniloyl-CoA + 2 Malonyl-CoA <=> 2-Methylquinolin-4-ol + 3 CO2 + 3 CoA (R12049, EC 2.3.1.-). Catalysed by acyl carrier protein: Nther_1361.
Indoleglycerol phosphate <=> Indole. Indoleglycerol phosphate <=> Indole + D-Glyceraldehyde 3-phosphate (R02340, EC 4.2.1.20). Catalysed by tryptophan synthase beta chain: Nther_0720.
Cadaverine <=> 5-Aminopentanal. Cadaverine + 2-Oxoglutarate <=> 5-Aminopentanal + L-Glutamate (R12214, EC 2.6.1.82). Catalysed by putrescine aminotransferase: Nther_0106.
Thiamin monophosphate <=> Thiamine. Thiamin monophosphate + H2O <=> Thiamine + Orthophosphate (R02135, EC 3.1.3.100). Catalysed by ribosome biogenesis GTPase / thiamine phosphate phosphatase: Nther_1341.
Thiamine <=> Thiamin diphosphate. ATP + Thiamine <=> AMP + Thiamin diphosphate (R00619, EC 2.7.6.2). Catalysed by thiamine pyrophosphokinase: Nther_0627.
Coenzyme F420-0 <=> Coenzyme F420-1. Coenzyme F420-0 + GTP + L-Glutamate <=> Coenzyme F420-1 + GDP + Orthophosphate (R09399, EC 6.3.2.31). Catalysed by coenzyme F420-0:L-glutamate ligase / coenzyme F420-1:gamma-L-glutamate ligase: Nther_0628.
Coenzyme F420-1 <=> Coenzyme F420. Coenzyme F420-1 + GTP + L-Glutamate <=> Coenzyme F420 + GDP + Orthophosphate (R09400, EC 6.3.2.34). Catalysed by coenzyme F420-0:L-glutamate ligase / coenzyme F420-1:gamma-L-glutamate ligase: Nther_0628.
Indoleglycerol phosphate <=> L-Tryptophan. L-Serine + Indoleglycerol phosphate <=> L-Tryptophan + D-Glyceraldehyde 3-phosphate + H2O (R02722, EC 4.2.1.20). Catalysed by tryptophan synthase beta chain: Nther_0720.
N-Acetylornithine <=> L-Ornithine. N-Acetylornithine + H2O <=> Acetate + L-Ornithine (R00669, EC 3.5.1.16). Catalysed by acetylornithine deacetylase: Nther_1854.
L-Arginine <=> L-Ornithine + Urea. L-Arginine + H2O <=> L-Ornithine + Urea (R00551, EC 3.5.3.1). Catalysed by arginase: Nther_0236.
D-Glyceraldehyde <=> D-Glycerate. D-Glyceraldehyde + H2O + Oxidized ferredoxin <=> D-Glycerate + H+ + Reduced ferredoxin (R08571, EC 1.2.7.5). Catalysed by aldehyde:ferredoxin oxidoreductase: Nther_0827, Nther_1832, Nther_2055, Nther_2339.
Propanoyl-CoA <=> Propenoyl-CoA. Electron-transferring flavoprotein + Propanoyl-CoA <=> Reduced electron-transferring flavoprotein + Propenoyl-CoA (R04432, EC 1.3.8.1). Catalysed by butyryl-CoA dehydrogenase: Nther_1881.
GTP <=> (8S)-3',8-Cyclo-7,8-dihydroguanosine 5'-triphosphate. GTP + S-Adenosyl-L-methionine + Reduced acceptor <=> (8S)-3',8-Cyclo-7,8-dihydroguanosine 5'-triphosphate + 5'-Deoxyadenosine + L-Methionine + Acceptor (R09394, EC 4.1.99.22). Catalysed by GTP 3',8-cyclase: Nther_1265.
(8S)-3',8-Cyclo-7,8-dihydroguanosine 5'-triphosphate <=> Precursor Z. (8S)-3',8-Cyclo-7,8-dihydroguanosine 5'-triphosphate + H2O <=> Precursor Z + Diphosphate (R11372, EC 4.6.1.17). Catalysed by cyclic pyranopterin monophosphate synthase: Nther_0500.
Adenylated molybdopterin <=> Molybdoenzyme molybdenum cofactor. Adenylated molybdopterin + Molybdate <=> Molybdoenzyme molybdenum cofactor + AMP + H2O (R09735, EC 2.10.1.1). Catalysed by molybdopterin molybdotransferase: Nther_0446, Nther_0447, Nther_0646.
L-Serine <=> Pyruvate. L-Serine <=> Pyruvate + Ammonia (R00220, EC 4.3.1.17). Catalysed by L-serine dehydratase: Nther_2160, Nther_2853, Nther_2854.
L-Glutamate + L-Cysteine <=> gamma-L-Glutamyl-L-cysteine. ATP + L-Glutamate + L-Cysteine <=> ADP + Orthophosphate + gamma-L-Glutamyl-L-cysteine (R00894, EC 6.3.2.2). Catalysed by glutamate---cysteine ligase: Nther_1975.
Decaprenol phosphate + UDP-N-acetyl-D-glucosamine <=> GlcNAc-pyrophosphoryldecaprenol. UDP-N-acetyl-D-glucosamine + Decaprenol phosphate <=> UMP + GlcNAc-pyrophosphoryldecaprenol (R12075, EC 2.7.8.35). Catalysed by UDP-GlcNAc:undecaprenyl-phosphate/decaprenyl-phosphate GlcNAc-1-phosphate transferase: Nther_2376.
Sulfite <=> Hydrogen sulfide. Hydrogen sulfide + 6 Oxidized ferredoxin + 3 H2O <=> Sulfite + 6 Reduced ferredoxin + 6 H+ (R00859, EC 1.8.7.1). Catalysed by sulfite reductase (ferredoxin): Nther_1094.
(R)-2-Methylmalate <=> 2-Methylmaleate. (R)-2-Methylmalate <=> 2-Methylmaleate + H2O (R03896, EC 4.2.1.35). Catalysed by 3-isopropylmalate/(R)-2-methylmalate dehydratase large subunit: Nther_2159; 3-isopropylmalate/(R)-2-methylmalate dehydratase small subunit: Nther_2158.
2-Methylmaleate <=> D-erythro-3-Methylmalate. 2-Methylmaleate + H2O <=> D-erythro-3-Methylmalate (R03898, EC 4.2.1.35). Catalysed by 3-isopropylmalate/(R)-2-methylmalate dehydratase large subunit: Nther_2159; 3-isopropylmalate/(R)-2-methylmalate dehydratase small subunit: Nther_2158.
UDP-alpha-D-galactose <=> UDP-glucose. UDP-glucose <=> UDP-alpha-D-galactose (R00291, EC 5.1.3.2). Catalysed by UDP-glucose 4-epimerase: Nther_1573, Nther_2382.
1-Acyl-sn-glycerol 3-phosphate <=> Phosphatidate. Phosphatidate + CoA <=> 1-Acyl-sn-glycerol 3-phosphate + Acyl-CoA (R02241, EC 2.3.1.51). Catalysed by 1-acyl-sn-glycerol-3-phosphate acyltransferase: Nther_1639.
L-Ornithine <=> L-Glutamate 5-semialdehyde. L-Ornithine + 2-Oxoglutarate <=> L-Glutamate 5-semialdehyde + L-Glutamate (R00667, EC 2.6.1.13). Catalysed by ornithine--oxo-acid transaminase: Nther_1150.
Phenylpyruvate <=> L-Phenylalanine. L-Phenylalanine + 2-Oxoglutarate <=> Phenylpyruvate + L-Glutamate (R00694, EC 2.6.1.1, 2.6.1.9). Catalysed by aspartate aminotransferase: Nther_1844; histidinol-phosphate aminotransferase: Nther_1931, Nther_2049.
alpha-Isopropylmalate <=> 2-Isopropylmaleate + H2O (R03968, EC 4.2.1.33). Catalysed by 3-isopropylmalate/(R)-2-methylmalate dehydratase large subunit: Nther_2159; 3-isopropylmalate/(R)-2-methylmalate dehydratase small subunit: Nther_2158.
(2R,3S)-3-Isopropylmalate <=> 2-Isopropylmaleate + H2O (R04001, EC 4.2.1.33). Catalysed by 3-isopropylmalate/(R)-2-methylmalate dehydratase large subunit: Nther_2159; 3-isopropylmalate/(R)-2-methylmalate dehydratase small subunit: Nther_2158.
L-Ornithine <=> D-Ornithine (R00672, EC 5.1.1.12). Catalysed by ornithine racemase: Nther_1204.
L-Glutamate 5-semialdehyde <=> L-Glutamate. L-Glutamate 5-semialdehyde + NADP+ + H2O <=> L-Glutamate + NADPH + H+ (R13148, EC 1.2.1.88). Catalysed by 1-pyrroline-5-carboxylate dehydrogenase: Nther_1750.
Choline <=> Betaine aldehyde. Choline + NAD+ <=> Betaine aldehyde + NADH + H+ (R08557, EC 1.1.1.1). Catalysed by choline dehydrogenase: Nther_2054.
Choline <=> Betaine aldehyde. Choline + NADP+ <=> Betaine aldehyde + NADPH + H+ (R08558, EC 1.1.1.1). Catalysed by choline dehydrogenase: Nther_2054.
Starch <=> D-Glucose 1-phosphate. Starch + Orthophosphate <=> Amylose + D-Glucose 1-phosphate (R02111, EC 2.4.1.1). Catalysed by glycogen phosphorylase: Nther_0558; pullulanase: Nther_0868.
Ubiquinone + NADH + H+ => Ubiquinol + NAD+. Ubiquinone + NADH + H+ + 4 H+ <=> Ubiquinol + NAD+ + 4 H+ (R11945, EC 7.1.1.2). Catalysed by NADH-quinone oxidoreductase subunit E: Nther_0096; NADH-quinone oxidoreductase subunit F: Nther_1248.
D-Ribose 5-phosphate <=> 5-Phospho-alpha-D-ribose 1-diphosphate. ATP + D-Ribose 5-phosphate <=> AMP + 5-Phospho-alpha-D-ribose 1-diphosphate (R01049, EC 2.7.6.1). Catalysed by ribose-phosphate pyrophosphokinase: Nther_0061.
ADP + Orthophosphate <=> ATP + H2O. ATP + H2O <=> ADP + Orthophosphate (R00086, EC 3.6.1.15). Catalysed by nucleoside-triphosphatase: Nther_0640.

Name of this pathway: Metabolic pathways - Natranaerobius thermophilus
KEGG pathway nth01100
